One subsystem of Stanieria-Cyanosphaera (paromita98/RECONSTRUCTION-OF-GENOME-SCALE-METABOLIC-MODEL), a genome-scale metabolic model of Stanieria cyanosphaera: 4 reactions and 1 gene.

- H2O + Phosphoenolpyruvate + N-Acetyl-D-mannosamine → Phosphate + Neu5Ac in the cytosol. phosphoenolpyruvate:N-acetyl-D-mannosamine C-(1-carboxyvinyl)transferase (phosphate-hydrolysing, 2-carboxy-2-oxoethyl-forming) (EC 2.5.1.56, 4.1.3.19), encoded by NC_019748_1_2928471_2930708.
- H2O + H+ + Phosphoenolpyruvate + N-Acetylmannosamine 6-phosphate → Phosphate + N-Acetylneuraminate 9-phosphate in the cytosol. phosphoenolpyruvate:N-acetyl-D-mannosamine-6-phosphate C-(1-carboxyvinyl)transferase (phosphate-hydrolysing, 2-carboxy-2-oxoethyl-forming) (EC 2.5.1.56, 4.1.3.19), encoded by NC_019748_1_2928471_2930708.
- H2O + Phosphoenolpyruvate + N-Acetyl-D-mannosamine → Phosphate + 5-acetamido-3,5-dideoxy-D-glycero-alpha-D-galacto-non-2-ulopyranosonate in the cytosol. phosphoenolpyruvate:N-acetyl-D-mannosamine C-(1-carboxyvinyl)transferase (phosphate-hydrolysing, 2-carboxy-2-oxoethyl-forming) (EC 2.5.1.56, 4.1.3.19), encoded by NC_019748_1_2928471_2930708.
- H2O + Phosphoenolpyruvate + N-Acetyl-D-mannosamine → Phosphate + 5-acetamido-3,5-dideoxy-D-glycero-beta-D-galacto-non-2-ulopyranosonate in the cytosol. phosphoenolpyruvate:N-acetyl-D-mannosamine C-(1-carboxyvinyl)transferase (phosphate-hydrolysing, 2-carboxy-2-oxoethyl-forming) (EC 2.5.1.56, 4.1.3.19), encoded by NC_019748_1_2928471_2930708.

Subsystem: CMP-N-acetylneuraminate biosynthesis II (bacteria)